Path2Models BMID000000142743: Nitrotoluene degradation
Organism: Clostridium botulinum (strain 230613 / Type F)
1 reaction and 6 genes.
The model assigns no subsystems; reactions are grouped by the KEGG pathway of their KEGG reaction, so a group may be only a fragment of its pathway. Arrows are two-way because the pipeline did not curate directions.

reaction | equation | compartment | EC | gene rule | PMID
MNXR17778_i: R08034 | 2,4-Diamino-6-nitrotoluene <=> 2,4-Diamino-6-hydroxylaminotoluene | intracellular | 1.12.7.2, 1.12.99.6, 1.2.7.1, 1.2.7.4, 1.2.99.2, 2.1.1.245 | CBF_0301 or CBF_1346 or CBF_1402 or CBF_1403 or CBF_2255 or CBF_1817 | -